Plant polysaccharide degradation in Escherichia coli 90 2281
Subsystem of AGORA2 Escherichia coli 90 2281, a genome-scale metabolic model of Escherichia coli 90 2281, version 2.01. It holds 6 reactions and 5 genes.

- Apigenin 7-O-beta-D-glucoside + UDP-apiose <-> Apigenin 7-O-[beta-D-apiosyl-(1->2)-beta-D-glucoside] + proton + UDP in the cytosol. UDP-apiose:apigenin 7-O-beta-D-glucoside 2-O-beta-D-apiofuranosyltransferase, encoded by BC09_RS21405.
- L-arabinose + ATP <-> ADP + beta-L-Arabinose 1-phosphate in the cytosol. ATP:L-arabinose 1-phosphotransferase, encoded by BC09_RS01805 or WP_000144081.1.
- Water + Melibiose -> D-Galactose + D-glucose in the cytosol. a-galactosidase (melibiose) (EC 3.2.1.22), encoded by BC09_RS00720.
- Water + Stachyose <-> D-Galactose + Raffinose in the cytosol. a-galactosidase (stachyose) (EC 3.2.1.22), encoded by BC09_RS00720.
- Water + Raffinose -> D-Galactose + Sucrose in the cytosol. Raffinose galactohydrolase (EC 3.2.1.22), encoded by BC09_RS00720.
- Benzaldehyde cyanohydrin + Vicianose <-> Water + (R)-Vicianin in the cytosol. Vicianin hydrolase, encoded by BC09_RS02840.